One subsystem of AGORA2 Campylobacter jejuni subsp jejuni NW, a genome-scale metabolic model of Campylobacter jejuni subsp jejuni NW, version 2.01: 24 reactions and 17 genes.

- Aldophosphamide + H+ + NADH <-> Alcophosphamide + NAD+ in the cytosol. alcophosphamide:NAD+ oxidoreductase, encoded by KW1_RS01135 or WP_002841626.1.
- H2O + NAD+ + o-Formylbenzoic acid <-> 2 H+ + NADH + Phthalate in the cytosol. 2-carboxybenzaldehyde dehydrogenase, encoded by KW1_RS07950 or WP_002867161.1.
- 6-Oxohexanoate + H+ <-> Cyclohexan-1,2-dione + H2O in the cytosol. cyclohexane-1,2-dione acylhydrolase (decyclizing), encoded by WP_002857697.1.
- cis-3-Chloro-2-propene-1-ol + NAD+ <-> cis-3-Chloroallyl aldehyde + H+ + NADH in the cytosol. cis-3-Chloro-2-propene-1-ol:NAD+ oxidoreductase, encoded by WP_002841626.1 or KW1_RS01135.
- 5,6-Dihydro-5-fluorouracil + H2O <-> alpha-Fluoro-beta-ureidopropionic acid + H+ in the cytosol. 5,6-dihydro-5-fluorouracil amidohydrolase, encoded by KW1_RS02445.
- 5-Deoxy-5-fluorocytidine + H2O + H+ <-> 5-Deoxy-5-fluorouridine + Ammonium in the cytosol. 5-deoxy-5-fluorocytidine aminohydrolase, encoded by KW1_RS05095.
- formaldehyde + Mycothiol + NAD+ <-> H+ + NADH + S-Formylmycothiol in the cytosol. formaldehyde:NAD+ oxidoreductase (mycothiol-formylating), encoded by KW1_RS07950 or WP_002867161.1.
- 5-Fluorouracil + H+ + 5-Phospho-alpha-D-ribose 1-diphosphate <-> 5-Fluorouridine monophosphate + Diphosphate in the cytosol. 5-fluorouridine monophosphate:diphosphate phospho-alpha-D-ribosyl-transferase, encoded by KW1_RS08230 or WP_002867113.1.
- ATP + Guanidinoethyl methyl phosphate <-> ADP + H+ + N-Phosphoguanidinoethyl methyl phosphate in the cytosol. ATP:guanidinoethyyl-methyl-phosphate phosphotransferase, encoded by WP_002859644.1 or KW1_RS06665.
- Chloral Hydrate + H+ + NADH -> Trichloroethanol + H2O + NAD+ in the cytosol. Trichloroethanol:NAD+ Oxidoreductase (EC 1.1.1.1), encoded by WP_002841626.1 or KW1_RS01135.
- 2-Hydroxy-4-hydroxymethyl-benzaldehyde + H2O + NAD+ <-> 4-Hydroxymethylsalicylate + 2 H+ + NADH in the cytosol. 4-Hydroxymethylsalicylaldehyde: NAD+ Oxidoreductase, encoded by WP_002867161.1 or KW1_RS07950.
- 1-Hydroxy-2-naphthaldehyde + H2O + NAD+ <-> 1-Hydroxy-2-naphthoate + 2 H+ + NADH in the cytosol. 1-Hydroxy-2-naphthaldehyde: NAD+ Oxidoreductase, encoded by WP_002867161.1 or KW1_RS07950.
- 4-Hydroxy-5-phenyltetrahydro-1,3-oxazin-2-one + NAD+ <-> 5-Phenyl-1,3-oxazinane-2,4-dione + H+ + NADH in the cytosol. 4-hydroxy-5-phenyltetrahydro-1,3-oxazin-2-one:NAD+ oxidoreductase, encoded by KW1_RS01135 or WP_002841626.1.
- ATP + Deoxy-5-methylcytidylate <-> 5-Methyldeoxycytidine diphosphate + ADP in the cytosol. ATP:5-methyldeoxycytidine-5-phosphate phosphotransferase, encoded by WP_002854049.1.
- H2O + 2-Hydroxy-3-methylbenzaldehyde + NAD+ <-> 3-Methylsalicylate + 2 H+ + NADH in the cytosol. 3-Methylsalicylaldehyde: NAD+ Oxidoreductase, encoded by WP_002867161.1 or KW1_RS07950.
- 1-Naphthaldehyde + H2O + NAD+ <-> alpha-Naphthoic acid + 2 H+ + NADH in the cytosol. 1-Naphthaldehyde: NAD+ Oxidoreductase, encoded by KW1_RS07950 or WP_002867161.1.
- 2-Naphthaldehyde + H2O + NAD+ <-> beta-Naphthoic acid + 2 H+ + NADH in the cytosol. 2-Naphthaldehyde: NAD+ Oxidoreductase, encoded by WP_002867161.1 or KW1_RS07950.
- H2O + Penicillin <-> H+ + Penicilloic acid in the cytosol. Penicillin hydrolase, encoded by KW1_RS02445.
- H2O + Pentanamide <-> Valeric Acid + Ammonium in the cytosol. Pentanamide amidohydrolase, encoded by WP_002867874.1 or WP_002858255.1.
- H2O + Penicillin G -> Benzylpenicilloic acid + H+ in the cytosol. Penicillin G Hydrolase, encoded by KW1_RS02445.
- 2-Phenyl-1,3-propanediol monocarbamate + NAD+ <-> 3-Carbamoyl-2-phenylpropionaldehyde + H+ + NADH in the cytosol. 2-phenyl-1,3-propanediol monocarbamate:NAD+ oxidoreductase, encoded by KW1_RS01135 or WP_002841626.1.
- NAD+ + trans-3-Chloro-2-propene-1-ol <-> H+ + NADH + trans-3-Chloroallyl aldehyde in the cytosol. trans-3-Chloro-2-propene-1-ol:NAD+ oxidoreductase, encoded by KW1_RS01135 or WP_002841626.1.
- 6-Thioinosine 5-monophosphate + H2O + NAD+ <-> 6-Thioxanthine 5-monophosphate + H+ + NADH in the cytosol. 6-thioinosine 5-monophosphate:NAD+ oxidoreductase, encoded by WP_002867178.1.
- ATP + Viomycin <-> ADP + H+ + O-Phosphoviomycin in the cytosol. ATP:viomycin O-phosphotransferase, encoded by KW1_RS01765 or WP_002867801.1.

Genes: KW1_RS01135, WP_002841626.1, KW1_RS07950, WP_002867161.1, WP_002857697.1, KW1_RS02445, KW1_RS05095, KW1_RS08230, WP_002867113.1, WP_002859644.1, KW1_RS06665, WP_002854049.1, WP_002867874.1, WP_002858255.1, WP_002867178.1, KW1_RS01765, WP_002867801.1

Subsystem: Xenobiotics metabolism